Phosphonate and phosphinate metabolism in Arthrobacter sp. (strain FB24)
Subsystem of Path2Models BMID000000141785, a genome-scale metabolic model of Arthrobacter sp. (strain FB24). It holds 11 reactions and 3 genes.
The model assigns no subsystems; reactions are grouped by the KEGG pathway of their KEGG reaction, so a group may be only a fragment of its pathway. Arrows are two-way because the pipeline did not curate directions.

1. Phosphonoacetate phosphonohydrolase, EC 3.11.1.2
   H2O + hydrogen phosphonatoacetate(2-) <=> H(+) + acetate + phosphate  (intracellular)
   Genes: Arth_2382

2. N-acetylbialaphos amidohydrolase, EC 3.1.1.-
   H2O + N-acetyl-phophinothricin tripeptide <=> acetate + phophinothricin tripeptide  (intracellular)

3. 1-carboxyvinyl carboxyphosphonate phosphorylmutase, EC 2.7.8.23
   1-carboxylatovinyl carboxylatophosphonate(3-) <=> carboxyphosphinopyruvate  (intracellular)
   Genes: MetaCyc_GHIF_4103_MONOMER

4. carboxyphosphonopyruvate carboxy-lyase, EC 2.7.8.23
   H(+) + carboxyphosphinopyruvate <=> CO(2) + 3-[hydroxy(oxido)phosphoranyl]pyruvate(2-)  (intracellular)
   Genes: MetaCyc_GHIF_4103_MONOMER

5. acetyl-CoA:phosphinopyruvate C-acetyltransferase (thioester-hydrolysing, carboxymethyl forming)
   H2O + acetyl-CoA(4-) + 3-[hydroxy(oxido)phosphoranyl]pyruvate(2-) <=> H(+) + CoA + phosphinomethylmalate  (intracellular)

6. 3-phosphonopyruvate carboxy-lyase, EC 4.1.1.82
   H(+) + CO(2) + phosphonoacetaldehyde <=> 2 H(+) + 3-phosphonatopyruvate  (intracellular)

7. phosphoenolpyruvate 2,3-phosphonomutase, EC 5.4.2.9
   H(+) + phosphoenolpyruvate <=> 3-phosphonatopyruvate  (intracellular)
   Genes: MetaCyc_GHIF_1559_MONOMER

8. acetyl-CoA:demethylphosphinothricin N-acetyltransferase, EC 2.3.1.-
   H(+) + CoA + N-acetyl demethylphosphinothricin <=> acetyl-CoA(4-) + demethyl-phosphinothricin  (intracellular)

9. CTP:phosphonoformate cytidylyltransferase
   H(+) + diphosphate(3-) + CMP-5'-phosphonoformate <=> H(+) + phosphonatoformate + CTP(3-)  (intracellular)

10. R08864, EC 1.13.11.72
   H(+) + formate + hydroxymethylphosphonate <=> 2-hydroxyethylphosphonate + dioxygen  (intracellular)

11. 2-hydroxyethylphosphonate:NAD+ oxidoreductase, EC 1.1.1.309
   H(+) + NADH(2-) + phosphonoacetaldehyde <=> 2-hydroxyethylphosphonate + NAD(+)  (intracellular)

Genes: Arth_2382, MetaCyc_GHIF_4103_MONOMER, MetaCyc_GHIF_1559_MONOMER